Starch and sucrose metabolism in Latilactobacillus curvatus
Subsystem of Lactobacillus curvatus strain FLEC03 (Tjmoutinho/Lactobacillus), a genome-scale metabolic model of Latilactobacillus curvatus. It holds 8 reactions and 9 genes.
The model file names no subsystems; reactions are grouped by the subsystem or pathway that their identifiers have in BiGG, VMH, KEGG or MetaCyc, so a group may be only a fragment of its pathway.

1. maltose glucohydrolase, EC 3.2.1.20
   H2O + Maltose -> 2 D-Glucose  (cytosol)
   Genes: 28038__SBML_DOT*SBML_DOT__peg_._100 or 28038__SBML_DOT*SBML_DOT__peg_._130

2. alpha,alpha-Trehalose:orthophosphate beta-D-glucosyltransferase, EC 2.4.1.64
   Phosphate + TRHL <-> D-Glucose + beta-D-Glucose 1-phosphate  (cytosol)
   Genes: 28038__SBML_DOT*SBML_DOT__peg_._102

3. Maltose:phosphate 1-beta-D-glucosyltransferase, EC 2.4.1.8
   Phosphate + Maltose <-> D-Glucose + beta-D-Glucose 1-phosphate  (cytosol)
   Genes: 28038__SBML_DOT*SBML_DOT__peg_._102

4. alpha,alpha-Trehalose-6-phosphate phosphoglucohydrolase, EC 3.2.1.122, 3.2.1.93
   H2O + Trehalose 6-phosphate <-> D-Glucose + D-glucose-6-phosphate  (cytosol)
   Genes: 28038__SBML_DOT*SBML_DOT__peg_._1173

5. beta-D-Glucose 1-phosphate 1,6-phosphomutase, EC 5.4.2.6
   beta-D-Glucose 1-phosphate <-> beta-D-Glucose 6-phosphate  (cytosol)
   Genes: 28038__SBML_DOT*SBML_DOT__peg_._103 or 28038__SBML_DOT*SBML_DOT__peg_._103

6. cellobiose glucohydrolase, EC 3.2.1.21
   H2O + CELB -> 2 beta-D-Glucose  (cytosol)
   Genes: 28038__SBML_DOT*SBML_DOT__peg_._1124 or 28038__SBML_DOT*SBML_DOT__peg_._1125 or 28038__SBML_DOT*SBML_DOT__peg_._532

7. 3-phospho-D-glyceroyl-phosphate:alpha-D-glucose-1-phosphate 6-phosphotransferase, EC 2.7.1.106
   H+ + Glucose-1-phosphate + 1,3-Bisphospho-D-glycerate <-> 3-Phosphoglycerate + alpha-D-glucose-1,6-biphosphate  (cytosol)
   Genes: 28038__SBML_DOT*SBML_DOT__peg_._936

8. cellobiose glucohydrolase, EC 3.2.1.21, 3.2.1.74
   H2O + CELB -> 2 D-Glucose  (cytosol)
   Genes: 28038__SBML_DOT*SBML_DOT__peg_._1124 or 28038__SBML_DOT*SBML_DOT__peg_._1125 or 28038__SBML_DOT*SBML_DOT__peg_._532

Genes: 28038__SBML_DOT*SBML_DOT__peg_._100, 28038__SBML_DOT*SBML_DOT__peg_._130, 28038__SBML_DOT*SBML_DOT__peg_._102, 28038__SBML_DOT*SBML_DOT__peg_._1124, 28038__SBML_DOT*SBML_DOT__peg_._1125, 28038__SBML_DOT*SBML_DOT__peg_._532, 28038__SBML_DOT*SBML_DOT__peg_._936, 28038__SBML_DOT*SBML_DOT__peg_._103, 28038__SBML_DOT*SBML_DOT__peg_._1173